AGORA2 Erysipelotrichaceae bacterium I46: Butanoate metabolism
Organism: Erysipelotrichaceae bacterium I46
5 reactions and 6 genes.

1. 4-Hydroxybutanoate:NAD+ oxidoreductase, EC 1.1.1.61
   4-Hydroxybutanoate + NAD+ <-> H+ + NADH + Succinic semialdehyde  (cytosol)
   Genes: A4V01_RS08750

2. Acetyl-CoA:acetoacetyl-CoA transferase, reversible, EC 2.8.3.8
   Acetoacetyl-CoA + Acetate <-> Acetoacetate + Acetyl-CoA  (cytosol)
   Genes: (A4V01_RS14840 or A4V01_RS00375) and unknown gene

3. Acetyl-CoA:butyrate-CoA transferase, reversible, EC 2.8.3.8
   Acetate + Butanoyl-CoA <-> Acetyl-CoA + Butyrate  (cytosol)
   Genes: unknown gene and (A4V01_RS00375 or A4V01_RS14840)

4. acyl-CoA dehydrogenase (butanoyl-CoA), EC 1.3.8.1
   crotonoyl-CoA(4-) + H+ + NADH <-> Butanoyl-CoA + NAD+  (cytosol)
   Genes: A4V01_RS07275 or A4V01_RS14865

5. acetoacetyl-CoA reductase reversible
   Acetoacetyl-CoA + H+ + NADPH -> (S)-3-hydroxybutanoyl-CoA(4-) + NADP+  (cytosol)
   Genes: A4V01_RS14850